Organism: Homo sapiens
Category: Metabolic

Summary
A triglyceride (TG, triacylglycerol, TAG, or triacylglyceride) is an ester derived from glycerol and three fatty acids. Triglycerides are the main constituents of body fat in humans and other animals, as well as vegetable fat. They are also present in the blood to enable the bidirectional transference of adipose fat and blood glucose from the liver, and are a major component of human skin oils. (Wikipedia) De novo biosynthesis of triglycerides is also known as the phosphatidic acid pathway, and it is mainly associated with the liver and adipose tissue. All membrane-localized enzymes are coloured dark green in the image. First, dihydroxyacetone phosphate (or glycerone phosphate) from glycolysis is used by the cytosolic enzyme glycerol-3-phosphate dehydrogenase [NAD(+)] to synthesize sn-glycerol 3-phosphate. Second, the mitochondrial outer membrane enzyme glycerol-3-phosphate acyltransferase esterifies an acyl-group to the sn-1 position of sn-glycerol 3-phosphate to form 1-acyl-sn-glycerol 3-phosphate (lysophosphatidic acid or LPA). The next three steps are localized to the endoplasmic reticulum membrane. The enzyme 1-acyl-sn-glycerol-3-phosphate acyltransferase converts LPA into phosphatidic acid (1,2-diacyl-sn-glycerol 3-phosphate) by esterifying an acyl-group to the sn-2 position of the glycerol backbone. Next, magnesium-dependent phosphatidate phosphatase catalyzes the conversion of phosphatidic acid into diacylglycerol. Last, the enzyme diacylglycerol O-acyltransferase synthesizes triacylglycerol from diacylglycerol and a fatty acyl-CoA.

Steps
1. NADH + Dihydroxyacetone phosphate + Hydrogen Ion => NAD + Glycerol 3-phosphate; catalysed by Glycerol-3-phosphate dehydrogenase [NAD(+)], cytoplasmic (GPD1)
2. Linoleoyl-CoA + Glycerol 3-phosphate => Coenzyme A + LPA(18:2(9Z,12Z)/0:0); catalysed by Glycerol-3-phosphate acyltransferase 1, mitochondrial (GPAM)
3. Gondoyl-CoA + LPA(18:2(9Z,12Z)/0:0) => Coenzyme A + PA(18:2(9Z,12Z)/20:1(11Z)); catalysed by 1-acyl-sn-glycerol-3-phosphate acyltransferase alpha (AGPAT1)
4. Water + PA(18:2(9Z,12Z)/20:1(11Z)) => DG(18:2(9Z,12Z)/20:1(11Z)/0:0) + Phosphate; catalysed by Phosphatidate phosphatase LPIN1 (LPIN1)
5. DG(18:2(9Z,12Z)/20:1(11Z)/0:0) + Eicosatetraenoyl-CoA => Coenzyme A + TG(18:2(9Z,12Z)/20:1(11Z)/20:4(8Z,11Z,14Z,17Z)); catalysed by Diacylglycerol O-acyltransferase 1 (DGAT1)

Linked pathways
Glycolysis via Dihydroxyacetone phosphate

Proteins
Glycerol-3-phosphate acyltransferase 1, mitochondrial (GPAM, Q9HCL2); Glycerol-3-phosphate dehydrogenase [NAD(+)], cytoplasmic (GPD1, P21695); 1-acyl-sn-glycerol-3-phosphate acyltransferase alpha (AGPAT1, Q99943); Diacylglycerol O-acyltransferase 1 (DGAT1, O75907); Phosphatidate phosphatase LPIN1 (LPIN1, Q14693)

Metabolites
Coenzyme A; DG(18:2(9Z,12Z)/20:1(11Z)/0:0); Dihydroxyacetone phosphate; Eicosatetraenoyl-CoA; Glycerol 3-phosphate; Gondoyl-CoA; Hydrogen Ion; LPA(18:2(9Z,12Z)/0:0); Linoleoyl-CoA; NAD; NADH; PA(18:2(9Z,12Z)/20:1(11Z)); Phosphate; TG(18:2(9Z,12Z)/20:1(11Z)/20:4(8Z,11Z,14Z,17Z)); Water

References
PMID 18238778, PMID 21873652, PMID 16214399, PMID 8944226, PMID 24549054, PMID 7772607, PMID 14702039, PMID 17974005

Pathway: De Novo Triacylglycerol Biosynthesis TG(18:2(9Z,12Z)/20:1(11Z)/20:4(8Z,11Z,14Z,17Z)) (SMP0024249, PW025124)